Fatty acid biosynthesis in Prevotella melaninogenica
Subsystem of 28132.5 (emmamglass/PATHGENN), a genome-scale metabolic model of Prevotella melaninogenica. It holds 41 reactions and 12 genes.
The model file names no subsystems; reactions are grouped by the subsystem or pathway that their identifiers have in BiGG, VMH, KEGG or MetaCyc, so a group may be only a fragment of its pathway.
Gene identifiers with a prefix, such as pmz:HMPREF0659_A6938, appear to be sequence matches in KEGG and can belong to other species.

1. Acyl-Coenzyme A Ligase, EC 6.2.1.3
   Palmitate + ATP + CoA → Palmitoyl-CoA + PPi + AMP + H+  (cytosol)
   Genes: pmz:HMPREF0659_A6938 or pmz:HMPREF0659_A6701 or cdy:F3K33_18190 or pmz:HMPREF0659_A6242 or bgm:CAL15_20670

2. (3R)-3-Hydroxypalmitoyl-[acyl-carrier-protein]:NADP+ oxidoreductase, EC 1.1.1.100, 2.3.1.85, 2.3.1.86
   R-3-hydroxypalmitoyl-acyl-carrierprotein- + NADP + 2 H+ ⇌ 3-oxohexadecanoyl-acp + NADPH  (cytosol)
   Genes: pmz:HMPREF0659_A6739 or mba:Mbar_A2512

3. 3-oxoacyl-[acyl-carrier-protein] synthase, EC 2.3.1.179, 2.3.1.180, 2.3.1.41
   Myristoyl-ACP + Malonyl-acyl-carrierprotein- ⇌ CO2 + 3-oxohexadecanoyl-acp + ACP  (cytosol)
   Genes: pmz:HMPREF0659_A5003

4. 3-oxo-hexanoyl-[acyl-carrier protein] synthase, EC 2.3.1.179, 2.3.1.180, 2.3.1.41
   Butyryl-ACP + Malonyl-acyl-carrierprotein- ⇌ CO2 + 3-Oxohexanoyl-[acp] + ACP  (cytosol)
   Genes: pmz:HMPREF0659_A5003

5. 3-Hydroxyhexanoyl-[Acyl-Carrier Protein] Reductase, EC 1.1.1.100, 2.3.1.85, 2.3.1.86
   D-3-Hydroxyhexanoyl-[acp] + NADP ⇌ 3-Oxohexanoyl-[acp] + NADPH  (cytosol)
   Genes: pmz:HMPREF0659_A6739 or mba:Mbar_A2512

6. 3-oxo-decanoyl-[acyl-carrier protein] synthase, EC 2.3.1.179, 2.3.1.180, 2.3.1.41
   Octanoyl-ACP + Malonyl-acyl-carrierprotein- ⇌ CO2 + 3-oxodecanoyl-acp + ACP  (cytosol)
   Genes: pmz:HMPREF0659_A5003

7. (3R)-3-Hydroxydecanoyl-[acyl-carrier-protein]:NADP+ oxidoreductase, EC 1.1.1.100, 2.3.1.85, 2.3.1.86
   (R)-3-Hydroxydecanoyl-[acyl-carrier protein] + NADP ⇌ 3-oxodecanoyl-acp + NADPH + H+  (cytosol)
   Genes: pmz:HMPREF0659_A6739 or mba:Mbar_A2512

8. Beta-Ketoacyl-Acp Synthetase, EC 2.3.1.179, 2.3.1.180, 2.3.1.41
   Dodecanoyl-ACP + Malonyl-acyl-carrierprotein- ⇌ CO2 + 3-oxotetradecanoyl-acp + ACP  (cytosol)
   Genes: pmz:HMPREF0659_A5003

9. 3-Oxo-Meristoyl-[Acyl-Carrier Protein] Reductase, EC 1.1.1.100, 2.3.1.85, 2.3.1.86
   HMA + NADP ⇌ 3-oxotetradecanoyl-acp + NADPH  (cytosol)
   Genes: pmz:HMPREF0659_A6739 or mba:Mbar_A2512

10. 3-oxo-octanoyl-[acyl-carrier protein] synthase, EC 2.3.1.179, 2.3.1.180, 2.3.1.41
   Hexanoyl-ACP + H+ + Malonyl-acyl-carrierprotein- ⇌ CO2 + 3-oxooctanoyl-acp + ACP  (cytosol)
   Genes: pmz:HMPREF0659_A5003

11. (3R)-3-Hydroxyoctanoyl-[acyl-carrier-protein]:NADP+ oxidoreductase, EC 1.1.1.100, 2.3.1.85, 2.3.1.86
   (R)-3-Hydroxyoctanoyl-[acyl-carrier protein] + NADP ⇌ 3-oxooctanoyl-acp + NADPH + H+  (cytosol)
   Genes: pmz:HMPREF0659_A6739 or mba:Mbar_A2512

12. Acetoacetyl-[Acyl-Carrier Protein] Synthase, EC 2.3.1.179, 2.3.1.180, 2.3.1.41
   Acetyl-ACP + Malonyl-acyl-carrierprotein- ⇌ CO2 + Acetoacetyl-ACP + ACP  (cytosol)
   Genes: pmz:HMPREF0659_A5003

13. (3R)-3-Hydroxybutanoyl-[acyl-carrier protein]:NADP+ oxidoreductase, EC 1.1.1.100, 2.3.1.85, 2.3.1.86
   (R)-3-Hydroxybutanoyl-[acyl-carrier protein] + NADP ⇌ Acetoacetyl-ACP + NADPH  (cytosol)
   Genes: pmz:HMPREF0659_A6739 or mba:Mbar_A2512

14. 3-oxo-dodecanoyl-[acyl-carrier protein] synthase, EC 2.3.1.179, 2.3.1.180, 2.3.1.41
   Decanoyl-ACP + Malonyl-acyl-carrierprotein- ⇌ CO2 + 3-oxododecanoyl-acp + ACP  (cytosol)
   Genes: pmz:HMPREF0659_A5003

15. 3-Oxo-Dodecanoyl-[Acyl-Carrier Protein] Reductase, EC 1.1.1.100, 2.3.1.85, 2.3.1.86
   D-3-Hydroxydodecanoyl-[acp] + NADP ⇌ 3-oxododecanoyl-acp + NADPH  (cytosol)
   Genes: pmz:HMPREF0659_A6739 or mba:Mbar_A2512

16. 3-Oxoacyl-[Acyl-Carrier-Protein] Synthase Homolog, EC 2.3.1.-, 2.3.1.179, 2.3.1.41
   hexadecanoyl-acp + H+ + Malonyl-acyl-carrierprotein- ⇌ 3-Oxostearoyl-[acp] + CO2 + ACP  (cytosol)
   Genes: pmz:HMPREF0659_A5003

17. FabD, EC 2.3.1.39, 2.3.1.85, 2.3.1.86
   Malonyl-CoA + H+ + ACP ⇌ CoA + Malonyl-acyl-carrierprotein-  (cytosol)
   Genes: pmz:HMPREF0659_A6909

18. Fatty-Acyl-Acp Hydrolase (N-C8:0), EC 3.1.2.-, 3.1.2.14
   H2O + Octanoyl-ACP ⇌ octanoate + H+ + ACP  (cytosol)
   Genes: pmz:HMPREF0659_A5962

19. Fatty-Acyl-Acp Hydrolase (N-C10:0), EC 3.1.2.-, 3.1.2.14
   H2O + Decanoyl-ACP ⇌ Decanoate + H+ + ACP  (cytosol)
   Genes: pmz:HMPREF0659_A5962

20. 3.1.2.21-RXN, EC 3.1.2.14
   H2O + Dodecanoyl-ACP ⇌ ddca + H+ + ACP  (cytosol)
   Genes: pmz:HMPREF0659_A5962

21. Fatty-Acid Synthase, EC 2.3.1.85, 2.3.1.86, 4.2.1.58
   (R)-3-Hydroxyoctanoyl-[acyl-carrier protein] ⇌ (2E)-Octenoyl-[acp] + H2O  (cytosol)
   Genes: pmz:HMPREF0659_A5822

22. Enoyl-[Acyl-Carrier-Protein] Reductase (Nadph) (N-C8:0), EC 1.3.1.10, 1.3.1.39, 2.3.1.85
   NADPH + H+ + (2E)-Octenoyl-[acp] ⇌ NADP + Octanoyl-ACP  (cytosol)
   Genes: pmz:HMPREF0659_A6253

23. Trans Oct-2-Enoyl-[Acp] Reductase, EC 1.3.1.9, 2.3.1.86
   NAD + Octanoyl-ACP ⇌ NADH + H+ + (2E)-Octenoyl-[acp]  (cytosol)
   Genes: pmz:HMPREF0659_A6253

24. Fatty-Acid Synthase, EC 2.3.1.85, 2.3.1.86, 4.2.1.58
   D-3-Hydroxyhexanoyl-[acp] ⇌ (2E)-Hexenoyl-[acp] + H2O  (cytosol)
   Genes: pmz:HMPREF0659_A5822

25. Enoyl-[Acyl-Carrier-Protein] Reductase (Nadph) (N-C6:0), EC 1.3.1.10, 1.3.1.39, 2.3.1.85
   NADPH + H+ + (2E)-Hexenoyl-[acp] ⇌ NADP + Hexanoyl-ACP  (cytosol)
   Genes: pmz:HMPREF0659_A6253

26. Trans Hex-2-Enoyl-[Acp]-Reductase, EC 1.3.1.9, 2.3.1.86
   NAD + Hexanoyl-ACP ⇌ NADH + H+ + (2E)-Hexenoyl-[acp]  (cytosol)
   Genes: pmz:HMPREF0659_A6253

27. Fatty-Acid Synthase, EC 2.3.1.85, 2.3.1.86, 4.2.1.58
   (R)-3-Hydroxydecanoyl-[acyl-carrier protein] ⇌ (2E)-Decenoyl-[acp] + H2O + H+  (cytosol)
   Genes: pmz:HMPREF0659_A5822

28. 2enoyl-acp reductase (c10:0), EC 1.3.1.9, 2.3.1.86
   NAD + Decanoyl-ACP ⇌ NADH + 2 H+ + (2E)-Decenoyl-[acp]  (cytosol)
   Genes: pmz:HMPREF0659_A6253

29. Enoyl-[Acyl-Carrier-Protein] Reductase (Nadph) (N-C10:0), EC 1.3.1.10, 2.3.1.85
   NADPH + 2 H+ + (2E)-Decenoyl-[acp] ⇌ NADP + Decanoyl-ACP  (cytosol)
   Genes: pmz:HMPREF0659_A6253

30. Crotonoyl-[Acyl-Carrier-Protein] Hydratase, EC 4.2.1.58
   (R)-3-Hydroxybutanoyl-[acyl-carrier protein] ⇌ But-2-enoyl-[acyl-carrier protein] + H2O  (cytosol)
   Genes: pmz:HMPREF0659_A5822

31. 2enoyl-acp reductase (c4:0), EC 1.3.1.9, 2.3.1.86
   NAD + Butyryl-ACP ⇌ NADH + 2 H+ + But-2-enoyl-[acyl-carrier protein]  (cytosol)
   Genes: pmz:HMPREF0659_A6253

32. Enoyl-[Acyl-Carrier-Protein] Reductase (Nadph) (N-C4:0), EC 1.3.1.10
   NADPH + 2 H+ + But-2-enoyl-[acyl-carrier protein] ⇌ NADP + Butyryl-ACP  (cytosol)
   Genes: pmz:HMPREF0659_A6253

33. Fatty-Acid Synthase, EC 2.3.1.85, 2.3.1.86, 4.2.1.58
   D-3-Hydroxydodecanoyl-[acp] ⇌ (2E)-Dodecenoyl-[acp] + H2O  (cytosol)
   Genes: pmz:HMPREF0659_A5822

34. Trans Dodec-2-Enoyl-[Acp] Reductase, EC 1.3.1.9, 2.3.1.86
   NAD + Dodecanoyl-ACP ⇌ NADH + 2 H+ + (2E)-Dodecenoyl-[acp]  (cytosol)
   Genes: pmz:HMPREF0659_A6253

35. Enoyl-[Acyl-Carrier-Protein] Reductase (Nadph) (N-C12:0), EC 1.3.1.10, 1.3.1.39, 2.3.1.85
   NADPH + 2 H+ + (2E)-Dodecenoyl-[acp] ⇌ NADP + Dodecanoyl-ACP  (cytosol)
   Genes: pmz:HMPREF0659_A6253

36. Fatty-Acid Synthase, EC 2.3.1.85, 2.3.1.86, 4.2.1.59
   HMA ⇌ (2E)-Tetradecenoyl-[acp] + H2O  (cytosol)
   Genes: pmz:HMPREF0659_A5822

37. C-acyltransferase(decarboxylating, oxoacyl- and enoyl-reducing), EC 1.3.1.9, 2.3.1.86
   NAD + Myristoyl-ACP ⇌ NADH + 2 H+ + (2E)-Tetradecenoyl-[acp]  (cytosol)
   Genes: pmz:HMPREF0659_A6253

38. C-acyltransferase(decarboxylating, oxoacyl- and enoyl-reducing and, EC 1.3.1.10, 2.3.1.85
   NADP + Myristoyl-ACP ⇌ NADPH + 2 H+ + (2E)-Tetradecenoyl-[acp]  (cytosol)
   Genes: pmz:HMPREF0659_A6253

39. Fatty-Acid Synthase, EC 2.3.1.85, 2.3.1.86, 4.2.1.61
   2 H+ + R-3-hydroxypalmitoyl-acyl-carrierprotein- ⇌ (2E)-Hexadecenoyl-[acp] + H2O  (cytosol)
   Genes: pmz:HMPREF0659_A5822

40. Hexadecanoyl-[Acyl-Carrier Protein:Malonyl-Coa, EC 1.3.1.10, 2.3.1.85
   NADPH + H+ + (2E)-Hexadecenoyl-[acp] ⇌ NADP + hexadecanoyl-acp  (cytosol)
   Genes: pmz:HMPREF0659_A6253

41. 2enoyl-acp reductase (c16:0), EC 1.3.1.9, 2.3.1.86
   NAD + hexadecanoyl-acp ⇌ NADH + H+ + (2E)-Hexadecenoyl-[acp]  (cytosol)
   Genes: pmz:HMPREF0659_A6253